One subsystem of Path2Models BMID000000141006, a genome-scale metabolic model of Escherichia coli O157:H7 str. EDL933: 7 reactions and 13 genes.
The model assigns no subsystems; reactions are grouped by the KEGG pathway of their KEGG reaction, so a group may be only a fragment of its pathway. Arrows are two-way because the pipeline did not curate directions.

1. R03898, EC 4.2.1.35
   H2O + citraconate(2-) <-> D-erythro-3-methylmalate(2-)  (intracellular)
   Genes: Z0080 or Z0081
   KEGG R03898

2. (2R,3S)-3-methylmalate:NAD+ oxidoreductase, EC 1.1.1.85, 1.1.1.n5
   NADH(2-) + CO(2) + 2-oxobutanoate <-> D-erythro-3-methylmalate(2-) + NAD(+)  (intracellular)
   Genes: Z0082
   KEGG R00994

3. (R)-2-Methylmalate hydro-lyase, EC 4.2.1.35
   H2O + citraconate(2-) <-> D-citramalate(2-)  (intracellular)
   Genes: Z0080 or Z0081
   KEGG R03896

4. pyruvate:pyruvate acetaldehydetransferase (decarboxylating), EC 2.2.1.6, 4.1.3.18
   H(+) + 2 pyruvate <-> CO(2) + 2-acetyllactate  (intracellular)
   Genes: Z0087 or Z0088 or Z5164 or Z5165 or Z5279 or Z5280
   KEGG R00006, R00226

5. L-threo-3-Methylaspartate carboxy-aminomethylmutase, EC 5.4.99.1
   L-glutamate <-> threo-3-methyl-L-aspartate(1-)  (intracellular)
   Genes: Z0895
   KEGG R00262

6. L-threo-3-Methylaspartate ammonia-lyase, EC 4.3.1.2
   mesaconate + NH4(+) <-> threo-3-methyl-L-aspartate(1-)  (intracellular)
   Genes: Z0892
   KEGG R03696

7. Itaconate:CoA ligase (ADP-forming), EC 6.2.1.5
   CoA + itaconate(2-) + ATP <-> itaconyl-CoA(5-) + ADP + phosphate  (intracellular)
   Genes: Z0882 or Z0883
   KEGG R02404

Genes: Z0080, Z0081, Z0082, Z0087, Z0088, Z5164, Z5165, Z5279, Z5280, Z0895, Z0892, Z0882, Z0883

Subsystem: C5-Branched dibasic acid metabolism